AGORA2 Enterococcus faecalis T2, a genome-scale metabolic model of Enterococcus faecalis T2: subsystems with one or two reactions

Cyanoamino acid metabolism
- L-3-Cyanoalanine + 2 H+ ⇌ 3-Aminopropiononitrile + CO2 in the cytosol. 3-cyano-L-alanine carboxy-lyase (3-aminopropiononitrile-forming), encoded by WP_002355939.1.
- (Z)-Phenylacetaldehyde oxime ⇌ Benzyl cyanide + H2O in the cytosol. (Z)-phenylacetaldehyde-oxime hydro-lyase, encoded by EFBG_RS11060 or WP_002355728.1.

Carbon fixation pathways in prokaryotes
- 3-hydroxypropanoyl-CoA(4-) ⇌ H2O + acryloyl-CoA(4-) in the cytosol. 3-Hydroxypropionyl-CoA hydro-lyase, encoded by WP_002357164.1.

Aminobenzoate degradation
- 4-nitrophenyl phosphate(2-) + H2O → H+ + phosphate + 4-Hydroxynitrobenzene, p-Nitrophenol in the cytosol. 4-Nitrophenyl phosphate phosphohydrolase (EC 3.1.3.1, 3.1.3.2, 3.1.3.41), encoded by WP_002360109.1 or WP_002359144.1 or EFBG_RS13390.

Methane metabolism
- D-arabino-6-Phospho-hex-3-ulose ⇌ D-Fructose 6-phosphate in the cytosol. 6-phospho-3-hexuloisomerase (EC 5.3.1.27), encoded by WP_002358555.1 or EFBG_RS09655.

Tropane, piperidine and pyridine alkaloid biosynthesis
- Acetyl-CoA + Pseudotropine ⇌ Acetylpseudotropine + CoA in the cytosol. acetyl-CoA:pseudotropine O-acetyltransferase, encoded by EFBG_RS20135.
- Acyl coenzyme A + Pseudotropine ⇌ CoA + H+ + O-Acylpseudotropine in the cytosol. acyl-CoA:pseudotropine O-acyltransferase, encoded by EFBG_RS20135.

Atrazine degradation
- Biuret + H2O ⇌ Allophanate + Ammonium in the cytosol. biuret amidohydrolase, encoded by WP_002354981.1 or EFBG_RS12970.
- Biuret + H2O + H+ ⇌ CO2 + Ammonium + Urea in the cytosol. Biuret amidohydrolase, encoded by EFBG_RS12970 or WP_002354981.1.

C5-branched dibasic acid metabolism
- (3S)-Citryl-CoA ⇌ Acetyl-CoA + H+ + Oxaloacetate in the cytosol. (3S)-citryl-CoA oxaloacetate-lyase (acetyl-CoA-forming), encoded by WP_002404387.1.
- 2-Oxobutanoate + CO2 ⇌ H+ + Methyloxaloacetate in the cytosol. methyloxaloacetate carboxy-lyase (2-oxobutanoate-forming), encoded by EFBG_RS11305 or WP_002358822.1.

Caffeine metabolism
- trans-caffeate + H+ ⇌ 3,4-Dihydroxystyrene + CO2 in the cytosol. Caffeate carboxy-lyase, encoded by WP_002355939.1.

Toluene degradation
- 4-Methylmuconolactone ⇌ 3-Methylmuconolactone in the cytosol. 4-Carboxymethyl-4-methylbut-2-en-1,4-olide methylmutase, encoded by WP_002360132.1.

Nicotine degradation
- 2,3-Dimethylmalate ⇌ Propionate + Pyruvate in the cytosol. 2,3-Dimethylmalate pyruvate-lyase, encoded by WP_002358422.1.

Vitamin C metabolism
- (4R,5S)-4,5,6-trihydroxy-2,3-dioxohexanoate + H2O → CO2 + L-lyxonate in the cytosol. 2, 3-Dioxo-L-Gulonate Decarboxylase (L-Lyxonate-Forming) (EC 4.1.1.-), encoded by WP_002355939.1.
- (4R,5S)-4,5,6-trihydroxy-2,3-dioxohexanoate + H2O → CO2 + L-xylonate in the cytosol. 2, 3-Dioxo-L-Gulonate Decarboxylase (L-Xylonate-Forming) (EC 4.1.1.-), encoded by WP_002355939.1.

Heparan sulfate degradation
- H2O + Lactulose → D-Fructose + D-Galactose in the cytosol. B-galactosidase (Lactulose), encoded by 565637.4.1788_15.peg or 565637.4.418_15.peg.

Bile acid metabolism
- Glycodeoxycholic Acid + H2O → deoxycholic acid + Glycine + H+ in the extracellular space. Glycodeoxycholate hydrolysis by bile salt hydrolase (EC 3.5.1.24), encoded by WP_002357562.1 or WP_002359601.1 or WP_002366997.1 or WP_002359362.1 or WP_002404501.1 or EFBG_RS16200 or WP_002404849.1.
- H2O + Taurodeoxycholic acid → deoxycholic acid + Taurine in the extracellular space. Taurodeoxycholate hydrolysis by bile salt hydrolase (EC 3.5.1.24), encoded by WP_002357562.1 or WP_002359601.1 or WP_002366997.1 or WP_002404501.1 or EFBG_RS16200 or WP_002404849.1 or WP_002359362.1.

Geraniol degradation
- Geranyl diphosphate + H2O ⇌ (3R)-Linalool + Diphosphate in the cytosol. geranyl-diphosphate diphosphate-lyase [(3R)-linalool-forming], encoded by WP_002355823.1 or EFBG_RS11475.
- H2O + NAD+ + trans-Citral ⇌ Geranic acid + 2 H+ + NADH in the cytosol. geranial:NAD+ oxidoreductase, encoded by WP_002360553.1 or EFBG_RS22095.

tRNA Charging
- L-Glutamyl-tRNA(Glu) + H+ + NADPH → L-Glutamate 1-semialdehyde + NADP+ + tRNA (Glu) in the cytosol. glutamyl-tRNA reductase (EC 1.2.1.70), no gene assigned.
- ATP + L-glutamate + tRNA (Glu) → AMP + L-Glutamyl-tRNA(Glu) + Diphosphate in the cytosol. Glutamyl-tRNA synthetase (EC 6.1.1.17), encoded by EFBG_RS14195.

Tetrahydrobiopterin metabolism
- GTP + H2O → 7,8-dihydroneopterin 3-triphosphate(4-) + Formate + H+ in the cytosol. GTP Cyclohydrolase I (EC 3.5.4.16), encoded by 565637.4.816_1.peg.

Xylene degradation
- 2-Hydroxy-3-carboxy-6-oxo-7-methylocta-2,4-dienoate + H+ ⇌ 2-Hydroxy-6-oxo-7-methylocta-2,4-dienoate + CO2 in the cytosol. 2-Hydroxy-3-carboxy-6-oxo-7-methylocta-2,4-dienoate carboxy-lyase, encoded by WP_002355939.1.

Glycosphingolipid metabolism
- gibberellin A1(1-) + H2O → GA2 + D-Galactose in the cytosol. Beta-Galactosidase (EC 3.2.1.23), encoded by EFBG_RS19475 or WP_002360118.1 or WP_033607434.1 or WP_002297670.1.

Steroid metabolism
- 20-hydroxycholesterol + H+ + NADPH + O2 → 17Alpha,20Alpha-Dihydroxycholesterol + H2O + NADP+ in the cytosol. 20Alpha-Hydroxycholesterol, Hydrogen-Donor:Oxygen Oxidoreductase (17-Alpha-Hydroxylating) (EC 1.14.99.9), encoded by WP_002360744.1.

Biosynthesis of siderophore group nonribosomal peptides
- H2O + Isochorismate → 2,3-Dihydro-2,3-dihydroxybenzoate + Pyruvate in the cytosol. isochorismatase (EC 3.3.2.1), encoded by EFBG_RS12875 or WP_002358986.1.

Lipopolysaccharide biosynthesis
- CTP + 3-Deoxy-D-manno-2-octulosonate → CMP-3-deoxy-D-manno-octulosonate + Diphosphate in the cytosol. 3-deoxy-manno-octulosonate cytidylyltransferase (EC 2.7.7.38), encoded by WP_002359680.1 or EFBG_RS16935.
- dTDP-4-dehydro-6-deoxy-L-mannose(2-) + H+ + NADPH ⇌ dTDP-L-rhamnose + NADP+ in the cytosol. dTDP-4-dehydrorhamnose reductase, reversible (EC 1.1.1.133), encoded by EFBG_RS18110 or EFBG_RS18110.

Histone phosphorylation
- Protein serine ⇌ [Protein]-D-serine in the cytosol. [Protein]-L-serine epimerase, encoded by EFBG_RS22395 or WP_002388806.1.
- ATP + Protein histidine → ADP + H+ + Protein N-pros-phosphohistidine in the cytosol. ATP:protein-L-histidine N(pi)-phosphotransferase, encoded by EFBG_RS18805 or WP_002357064.1.

Limonene and pinene degradation
- cis-2-Methyl-5-isopropylhexa-2,5-dienal + H2O + NAD+ ⇌ cis-2-Methyl-5-isopropylhexa-2,5-dienoic acid + 2 H+ + NADH in the cytosol. cis-2-Methyl-5-isopropylhexa-2,5-dienal dehydrogenase, encoded by WP_002360553.1 or EFBG_RS22095.
- H2O + NAD+ + trans-2-Methyl-5-isopropylhexa-2,5-dienal ⇌ 2 H+ + NADH + trans-2-Methyl-5-isopropylhexa-2,5-dienoic acid in the cytosol. trans-2-Methyl-5-isopropylhexa-2,5-dienal dehydrogenase, encoded by EFBG_RS22095 or WP_002360553.1.

Primary amine metabolism
- H2O + N-Methyl-2-oxoglutaramate ⇌ 2-Oxoglutarate + methylammonium in the cytosol. N-Methyl-2-oxoglutaramate methylamidohydrolase, encoded by WP_002385557.1 or WP_002359055.1 or WP_002358711.1.

Chloroalkane and chloroalkene degradation
- Acetaldehyde + CO2 → H+ + 3-oxopropanoate in the cytosol. 3-oxopropanoate synthase (EC 4.1.1.-), encoded by WP_002355939.1.

Unassigned
- H+ + Oxaloacetate → CO2 + Pyruvate in the cytosol. Oxaloacetate Decarboxylase (EC 1.1.1.38, 1.1.1.40, 4.1.1.-, 4.1.1.3), encoded by EFBG_RS13920 or EFBG_RS13960 or EFBG_RS13955 or EFBG_RS13915 or (WP_002358822.1 or EFBG_RS11305).
- ATP + D-glycerate → 3-Phospho-D-glycerate + ADP + H+ in the cytosol. ATP:(R)-Glycerate 3-Phosphotransferase Ec:2.7.1.31, encoded by EFBG_RS16385 or WP_002359583.1.

Oxidative phosphorylation
- H2O + Diphosphate → H+ + 2 phosphate in the cytosol. Inorganic Diphosphatase (EC 3.6.1.1), encoded by EFBG_RS20375 or WP_002360265.1.

Lipoate metabolism
- ATP + Lipoate ⇌ lipoyl-AMP(1-) + Diphosphate in the cytosol. RE1944 (EC 2.3.1.65), encoded by EFBG_RS10055 or EFBG_RS15670.

ROS detoxification
- 2 H+ + 2 superoxide → Hydrogen peroxide + O2 in the cytosol. Superoxide Dismutase (EC 1.15.1.1), encoded by EFBG_RS09125.
- Hydrogen peroxide + Reduced thioredoxin → 2 H2O + Oxidized thioredoxin in the cytosol. hydrogen peroxide reductase (thioredoxin) (EC 1.11.1.7), encoded by WP_002360613.1 or WP_002358739.1 or WP_002404269.1 or EFBG_RS21065.

Taurine and hypotaurine metabolism
- H2O + Hypotaurine + NAD+ ⇌ H+ + NADH + Taurine in the cytosol. Hypotaurine:NAD+ Oxidoreductase, encoded by WP_002354732.1.
- L-arginine + Taurine ⇌ Ornithine + Taurocyamine in the cytosol. L-arginine:taurine amidinotransferase, encoded by EFBG_RS13765.

CoA catabolism
- N-[(R)-pantothenoyl]-L-cysteinate + ATP ⇌ N-((R)-4-Phosphopantothenoyl)-L-cysteine + ADP + H+ in the cytosol. ATP:Pantothenate 4-Phosphotransferase (EC 2.7.1.33), encoded by EFBG_RS14760.

Bile acid synthesis
- NAD+ + 5beta-cholestane-3alpha,7alpha,26-triol ⇌ H+ + NADH + 3alpha,7alpha-dihydroxy-5beta-cholestan-26-al in the cytosol. Alcohol Dehydrogenase Bile Acid Biosynthesis, encoded by WP_002360248.1 or WP_002359028.1 or EFBG_RS20265 or EFBG_RS11290.